# Cardiolipin Biosynthesis CL(15:0/a-15:0/i-15:0/20:0) (SMP0663018)

Organism: Rattus norvegicus
Category: Metabolite Pathway / Metabolic
Propagated by homology from SMP0222506

## Summary
Cardiolipin (CL) is an important component of the inner mitochondrial membrane where it constitutes about 20% of the total lipid composition. It is essential for the optimal function of numerous enzymes that are involved in mitochondrial energy metabolism (Wikipedia). Cardiolipin biosynthesis occurs mainly in the mitochondria, but there also exists an alternative synthesis route for CDP-diacylglycerol that takes place in the endoplasmic reticulum. This second route may supplement this pathway. All membrane-localized enzymes are coloured dark green in the image. First, dihydroxyacetone phosphate (or glycerone phosphate) from glycolysis is used by the cytosolic enzyme glycerol-3-phosphate dehydrogenase [NAD(+)] to synthesize sn-glycerol 3-phosphate. Second, the mitochondrial outer membrane enzyme glycerol-3-phosphate acyltransferase esterifies an acyl-group to the sn-1 position of sn-glycerol 3-phosphate to form 1-acyl-sn-glycerol 3-phosphate (lysophosphatidic acid or LPA). Third, the enzyme 1-acyl-sn-glycerol-3-phosphate acyltransferase converts LPA into phosphatidic acid (PA or 1,2-diacyl-sn-glycerol 3-phosphate) by esterifying an acyl-group to the sn-2 position of the glycerol backbone. PA is then transferred to the inner mitochondrial membrane to continue cardiolipin synthesis. Fourth, magnesium-dependent phosphatidate cytidylyltransferase catalyzes the conversion of PA into CDP-diacylglycerol. Fifth, CDP-diacylglycerol--glycerol-3-phosphate 3-phosphatidyltransferase synthesizes phosphatidylglycerophosphate (PGP). Sixth, phosphatidylglycerophosphatase and protein-tyrosine phosphatase dephosphorylates PGP to form phosphatidylglycerol (PG). Last, cardiolipin synthase catalyzes the synthesis of cardiolipin by transferring a phosphatidyl group from a second CDP-diacylglycerol to PG. It requires a divalent metal cation cofactor.

## References
PMID 15057822, PMID 22673903, PMID 15489334, PMID 15632090